Lipids in an organism or community that the file does not name
Subsystem of SRR9205701.asm1 (Gibbons-Lab/2021_microbiome_course_data), a genome-scale metabolic model of an organism or community that the file does not name. It holds 5 reactions and 6 genes.
The model file names no subsystems; reactions are grouped by the subsystem or pathway that their identifiers have in BiGG, VMH, KEGG or MetaCyc, so a group may be only a fragment of its pathway.

reaction | equation | compartment | EC | gene rule | PMID
ACACT5r_1: Acetyl CoA C acyltransferase  decanoyl CoA | Acetyl-CoA + Decanoyl CoA ⇌ 3-Oxododecanoyl-CoA + CoA | cytosol | 2.3.1.16 | - | -
ACOAD20: Acyl CoA dehydrogenase  2 methylbutnoyl CoA | 2 2-Methylbutanoyl-CoA + O2 → 2 Trans-2-Methylbut-2-enoyl-CoA + 2 H2O | cytosol | 1.3.99.2 | k141_31_154 | -
ACOAD4_1: Acyl CoA dehydrogenase  decanoyl CoA | Decanoyl CoA + NAD+ ⇌ Trans-Dec-2-enoyl-CoA + H+ + NADH | cytosol | 1.3.99.3 | k141_31_154 | -
ACOAD7: Acyl-CoA dehydrogenase (hexadecanoyl-CoA) | NAD+ + Palmitoyl-CoA (n-C16:0CoA) ⇌ H+ + Trans-Hexadec-2-enoyl-CoA + NADH | cytosol | - | k141_31_154 | -
KAS2: B-ketoacyl synthetase (n-C14:0) | Acetyl-CoA + 17 H+ + 6 Malonyl CoA + 12 NADPH → 6 CO2 + 7 CoA + 5 H2O + 12 NADP+ + Tetradecanoate (n-C14:0) | cytosol | 2.3.1.41 | (k141_27_22 and k141_32_24 and k141_36_57 and k141_9_84) or (k141_27_22 and k141_32_24 and k141_36_57 and k141_55_90 and k141_9_84) | -